Cardiolipin Biosynthesis CL(20:2(11Z,14Z)/20:5(5Z,8Z,11Z,14Z,17Z)/18:2(9Z,12Z)/22:5(4Z,7Z,10Z,13Z,16Z)) (PW253365)

Organism: Homo sapiens
Category: Metabolic

Summary:
Cardiolipin (CL) is an important component of the inner mitochondrial membrane where it constitutes about 20% of the total lipid composition. It is essential for the optimal function of numerous enzymes that are involved in mitochondrial energy metabolism (Wikipedia). Cardiolipin biosynthesis occurs mainly in the mitochondria, but there also exists an alternative synthesis route for CDP-diacylglycerol that takes place in the endoplasmic reticulum. This second route may supplement this pathway. All membrane-localized enzymes are coloured dark green in the image. First, dihydroxyacetone phosphate (or glycerone phosphate) from glycolysis is used by the cytosolic enzyme glycerol-3-phosphate dehydrogenase [NAD(+)] to synthesize sn-glycerol 3-phosphate. Second, the mitochondrial outer membrane enzyme glycerol-3-phosphate acyltransferase esterifies an acyl-group to the sn-1 position of sn-glycerol 3-phosphate to form 1-acyl-sn-glycerol 3-phosphate (lysophosphatidic acid or LPA). Third, the enzyme 1-acyl-sn-glycerol-3-phosphate acyltransferase converts LPA into phosphatidic acid (PA or 1,2-diacyl-sn-glycerol 3-phosphate) by esterifying an acyl-group to the sn-2 position of the glycerol backbone. PA is then transferred to the inner mitochondrial membrane to continue cardiolipin synthesis. Fourth, magnesium-dependent phosphatidate cytidylyltransferase catalyzes the conversion of PA into CDP-diacylglycerol. Fifth, CDP-diacylglycerol--glycerol-3-phosphate 3-phosphatidyltransferase synthesizes phosphatidylglycerophosphate (PGP). Sixth, phosphatidylglycerophosphatase and protein-tyrosine phosphatase dephosphorylates PGP to form phosphatidylglycerol (PG). Last, cardiolipin synthase catalyzes the synthesis of cardiolipin by transferring a phosphatidyl group from a second CDP-diacylglycerol to PG. It requires a divalent metal cation cofactor.

Proteins:
Glycerol-3-phosphate dehydrogenase [NAD(+)], cytoplasmic (GPD1, P21695); 1-Acyl-sn-glycerol-3-phosphate acyltransferase epsilon (AGPAT5, Q9NUQ2); Phosphatidate cytidylyltransferase 2 (CDS2, O95674); CDP-diacylglycerol--glycerol-3-phosphate 3-phosphatidyltransferase, mitochondrial (PGS1, Q32NB8); Phosphatidylglycerophosphatase and protein-tyrosine phosphatase 1 (PTPMT1, Q8WUK0); Cardiolipin synthase (CRLS1, Q9UJA2); Glycerol-3-phosphate acyltransferase

Genes in the diagram:
GPAM

Metabolites:
CDP-DG(18:2(9Z,12Z)/22:5(4Z,7Z,10Z,13Z,16Z)); Coenzyme A; Cytidine monophosphate; Cytidine triphosphate; Dihydroxyacetone phosphate; Eicosadienoyl-CoA; Eicosapentaenoyl-CoA; Glycerol 3-phosphate; Hydrogen Ion; LysoPA(20:2(11Z,14Z)/0:0); NAD; NADH; PA(20:2(11Z,14Z)/20:5(5Z,8Z,11Z,14Z,17Z)); PG(16:0/16:0); Phosphate; Pyrophosphate; Water

Reactions among these elements:
1. Dihydroxyacetone phosphate + NADH => Glycerol 3-phosphate + NAD; catalyst: Glycerol-3-phosphate dehydrogenase [NAD(+)], cytoplasmic (GPD1)
2. Eicosadienoyl-CoA + Glycerol 3-phosphate => Coenzyme A + LysoPA(20:2(11Z,14Z)/0:0); catalyst: Glycerol-3-phosphate acyltransferase (GPAM)
3. LysoPA(20:2(11Z,14Z)/0:0) + Eicosapentaenoyl-CoA => Coenzyme A + PA(20:2(11Z,14Z)/20:5(5Z,8Z,11Z,14Z,17Z)); catalyst: 1-Acyl-sn-glycerol-3-phosphate acyltransferase epsilon

References:
PMID 16678169, PMID 21173190, PMID 22409430, PMID 16460752